UTI89 (AuReMe/MeneVal): galactitol degradation
Organism: an organism or community that the file does not name
5 reactions and 67 genes.

1. RXN-16992
   D-tagatofuranose 6-phosphate <=> keto-D-tagatose 6-phosphate  (cytosol)

2. galactitol-1-phosphate dehydrogenase
   galactitol 1-phosphate + NAD+ <=> keto-D-tagatose 6-phosphate + NADH + H+  (cytosol)
   Genes: UTI89_C2364

3. putative tagatose 6-phosphate kinase GatZ
   D-tagatofuranose 6-phosphate + ATP => H+ + D-tagatofuranose 1,6-bisphosphate + ADP  (cytosol)
   Genes: (UTI89_C2368) or (UTI89_C3561)

4. tagatose-bisphosphate aldolase GatY
   D-tagatofuranose 1,6-bisphosphate => glycerone phosphate + D-glyceraldehyde 3-phosphate  (cytosol)
   Genes: (UTI89_C3695 and UTI89_C2369) or (UTI89_C3561) or (UTI89_C2368) or (UTI89_C3568 and UTI89_C1100) or (UTI89_C2369) or (UTI89_C3695) or (UTI89_C4464)

5. putative conserved protein
   an [HPr protein]-Nπ-phospho-L-histidine [cytosol] + galactitol [extracellular] => galactitol 1-phosphate [cytosol] + an [HPr]-L-histidine [cytosol]
   Genes: (UTI89_C4540) or (UTI89_C4206) or (UTI89_C2761) or (UTI89_C0142) or (UTI89_C2719) or (UTI89_C4794) or (UTI89_C4544) or (UTI89_C2718) or (UTI89_C4795) or (UTI89_C3640) or (UTI89_C3569) or (UTI89_C4844) or (UTI89_C4586) or (UTI89_C3065) or (UTI89_C4587) or (UTI89_C1228) or (UTI89_C1809) or (UTI89_C3077) or (UTI89_C2014) or (UTI89_C3320) or (UTI89_C3562) or (UTI89_C2442) or (UTI89_C1931) or (UTI89_C3571) or (UTI89_C1756) or (UTI89_C0674) or (UTI89_C2366) or (UTI89_C2749) or (UTI89_C1755) or (UTI89_C2751) or (UTI89_C2367) or (UTI89_C4207) or (UTI89_C4273) or (UTI89_C4137) or (UTI89_C2444) or (UTI89_C3570) or (UTI89_C1929) or (UTI89_C3066) or (UTI89_C0370) or (UTI89_C3565) or (UTI89_C4538) or (UTI89_C1930) or (UTI89_C3971) or (UTI89_C4000) or (UTI89_C3321) or (UTI89_C1754) or (UTI89_C3215) or (UTI89_C2017) or (UTI89_C4001) or (UTI89_C4399) or (UTI89_C3064) or (UTI89_C2715) or (UTI89_C4002) or (UTI89_C5022) or (UTI89_C2750) or (UTI89_C3970) or (UTI89_C4539) or (UTI89_C2015) or (UTI89_C2365)

Genes: UTI89_C2364, UTI89_C3695, UTI89_C2369, UTI89_C3561, UTI89_C2368, UTI89_C3568, UTI89_C1100, UTI89_C4464, UTI89_C4540, UTI89_C4206, UTI89_C2761, UTI89_C0142, UTI89_C2719, UTI89_C4794, UTI89_C4544, UTI89_C2718, UTI89_C4795, UTI89_C3640, UTI89_C3569, UTI89_C4844, UTI89_C4586, UTI89_C3065, UTI89_C4587, UTI89_C1228, UTI89_C1809, UTI89_C3077, UTI89_C2014, UTI89_C3320, UTI89_C3562, UTI89_C2442, UTI89_C1931, UTI89_C3571, UTI89_C1756, UTI89_C0674, UTI89_C2366, UTI89_C2749, UTI89_C1755, UTI89_C2751, UTI89_C2367, UTI89_C4207, UTI89_C4273, UTI89_C4137, UTI89_C2444, UTI89_C3570, UTI89_C1929, UTI89_C3066, UTI89_C0370, UTI89_C3565, UTI89_C4538, UTI89_C1930, UTI89_C3971, UTI89_C4000, UTI89_C3321, UTI89_C1754, UTI89_C3215, UTI89_C2017, UTI89_C4001, UTI89_C4399, UTI89_C3064, UTI89_C2715, UTI89_C4002, UTI89_C5022, UTI89_C2750, UTI89_C3970, UTI89_C4539, UTI89_C2015, UTI89_C2365